Starch and sucrose metabolism in Clostridium sp. DSM 4029
Subsystem of 1882754.0 (lanl/friendlyNets), a genome-scale metabolic model of Clostridium sp. DSM 4029. It holds 5 reactions and 7 genes.
The model file names no subsystems; reactions are grouped by the subsystem or pathway that their identifiers have in BiGG, VMH, KEGG or MetaCyc, so a group may be only a fragment of its pathway.

reaction | equation | compartment | EC | gene rule | PMID
rxn00022_c0: maltose glucohydrolase | H2O + Maltose => 2 D-Glucose | cytosol | 3.2.1.20 | WP_268061069.1 | -
rxn01132_c0: Maltose:phosphate 1-beta-D-glucosyltransferase | Phosphate + Maltose <=> beta-D-Glucose 1-phosphate + D-Glucose | cytosol | 2.4.1.8 | WP_268059876.1 or WP_268061066.1 | -
rxn00606_c0: alpha,alpha-Trehalose-6-phosphate phosphoglucohydrolase | Trehalose 6-phosphate + H2O <=> D-glucose-6-phosphate + D-Glucose | cytosol | 3.2.1.122, 3.2.1.93 | WP_268062892.1 | -
rxn00695_c0: ATP:alpha-D-glucose-1-phosphate adenylyltransferase | ATP + Glucose-1-phosphate => ADPglucose + PPi | cytosol | 2.7.7.27 | WP_268062619.1 and WP_268062618.1 | -
rxn00222_c0: cellobiose glucohydrolase | CELB + H2O => 2 D-Glucose | cytosol | 3.2.1.21, 3.2.1.74 | WP_268060525.1 | -

Genes: WP_268061069.1, WP_268062619.1, WP_268062618.1, WP_268059876.1, WP_268061066.1, WP_268062892.1, WP_268060525.1